One subsystem of Halomonas_elongata_ModelV4 (EnuhBlaise/Halomonas-elongata-Genome-Scale-Model), a genome-scale metabolic model of Halomonas elongata: 7 reactions and 5 genes.
The model file names no subsystems; reactions are grouped by the subsystem or pathway that their identifiers have in BiGG, VMH, KEGG or MetaCyc, so a group may be only a fragment of its pathway.

reaction | equation | compartment | EC | gene rule | PMID
3-hydroxyacyl-CoA dehydratase (3-hydroxyisobutyryl-CoA) (mitochondria) | H2O + 2-Methylprop-2-enoyl-CoA → (S)-3-Hydroxyisobutyryl-CoA | cytosol | 4.2.1.17 | - | -
2 Methylprop 2 enoyl CoA  2 Methylbut 2 enoyl CoA | H2O + Trans-2-Methylbut-2-enoyl-CoA ⇌ (S)-3-Hydroxy-2-methylbutyryl-CoA | cytosol | 4.2.1.17 | fig_6666666_879901_peg_3259 | -
3 hydroxyacyl CoA dehydrogenase  2 Methylacetoacetyl CoA | NAD+ + (S)-3-Hydroxy-2-methylbutyryl-CoA ⇌ H+ + NADH + 2-Methyl-3-acetoacetyl-CoA | cytosol | 1.1.1.35 | - | -
2-Methylacetyl-CoA thiolase | CoA + 2-Methyl-3-acetoacetyl-CoA → Acetyl-CoA + Propanoyl-CoA | cytosol | 2.3.1.9 | fig_6666666_879901_peg_3162 | -
2-oxoisovalerate dehydrogenase (acylating; 4-methyl-2-oxopentaoate) | 4-Methyl-2-oxopentanoate + CoA + NAD+ → CO2 + NADH + Isovaleryl-CoA | cytosol | 1.2.1.25 | fig_6666666_879901_peg_1917 or fig_6666666_879901_peg_3899 or (fig_6666666_879901_peg_3573 and fig_6666666_879901_peg_3899) | -
2-oxoisovalerate dehydrogenase (acylating; 3-methyl-2-oxobutanoate) | 3-Methyl-2-oxobutanoate + CoA + NAD+ → CO2 + NADH + Isobutyryl-CoA | cytosol | 1.2.1.25 | fig_6666666_879901_peg_1917 or fig_6666666_879901_peg_3899 or (fig_6666666_879901_peg_3573 and fig_6666666_879901_peg_3899) | -
2-oxoisovalerate dehydrogenase (acylating; 3-methyl-2-oxopentanoate) | (S)-3-Methyl-2-oxopentanoate + CoA + NAD+ → CO2 + NADH + 2-Methylbutanoyl-CoA | cytosol | 1.2.1.25 | fig_6666666_879901_peg_1917 or fig_6666666_879901_peg_3899 or (fig_6666666_879901_peg_3573 and fig_6666666_879901_peg_3899) | -

Subsystem: Valine, leucine and isoleucine degradation